Cardiolipin Biosynthesis CL(12:0/i-13:0/i-15:0/a-25:0) (SMP0267809)

Organism: Mus musculus
Category: Metabolite Pathway / Metabolic

Description
Cardiolipin (CL) is an important component of the inner mitochondrial membrane where it constitutes about 20% of the total lipid composition. It is essential for the optimal function of numerous enzymes that are involved in mitochondrial energy metabolism (Wikipedia). Cardiolipin biosynthesis occurs mainly in the mitochondria, but there also exists an alternative synthesis route for CDP-diacylglycerol that takes place in the endoplasmic reticulum. This second route may supplement this pathway. All membrane-localized enzymes are coloured dark green in the image. First, dihydroxyacetone phosphate (or glycerone phosphate) from glycolysis is used by the cytosolic enzyme glycerol-3-phosphate dehydrogenase [NAD(+)] to synthesize sn-glycerol 3-phosphate. Second, the mitochondrial outer membrane enzyme glycerol-3-phosphate acyltransferase esterifies an acyl-group to the sn-1 position of sn-glycerol 3-phosphate to form 1-acyl-sn-glycerol 3-phosphate (lysophosphatidic acid or LPA). Third, the enzyme 1-acyl-sn-glycerol-3-phosphate acyltransferase converts LPA into phosphatidic acid (PA or 1,2-diacyl-sn-glycerol 3-phosphate) by esterifying an acyl-group to the sn-2 position of the glycerol backbone. PA is then transferred to the inner mitochondrial membrane to continue cardiolipin synthesis. Fourth, magnesium-dependent phosphatidate cytidylyltransferase catalyzes the conversion of PA into CDP-diacylglycerol. Fifth, CDP-diacylglycerol--glycerol-3-phosphate 3-phosphatidyltransferase synthesizes phosphatidylglycerophosphate (PGP). Sixth, phosphatidylglycerophosphatase and protein-tyrosine phosphatase dephosphorylates PGP to form phosphatidylglycerol (PG). Last, cardiolipin synthase catalyzes the synthesis of cardiolipin by transferring a phosphatidyl group from a second CDP-diacylglycerol to PG. It requires a divalent metal cation cofactor.

References
PMID 3027100, PMID 3755721, PMID 3015943, PMID 1721057, PMID 16682971, PMID 16141072